Model Exported from COBRA Toolbox (emilpaulitz/PCM): MetaCyc:ammonia assimilation cycle II
Organism: an organism or community that the file does not name
4 reactions and 4 genes.

reaction | equation | compartment | EC | gene rule | PMID
Gln synthetase | Adenosine 5-triphosphate + Glutamate + Ammonia + 1.55063 prot_G01211 → Adenosine 5-diphosphate + Orthophosphate + Glutamine + H+, proton | chloroplast | 6.3.1.2 | ATAre_2_5G35720 | -
L-glutamate:ferredoxin oxidoreductase (transaminating) | alpha-Ketoglutarate, 2-Oxoglutarate + Glutamine + 2 H+, proton + 2 Reduced ferredoxin + 0.30047 prot_G00511 → 2 Glutamate + 2 Oxidized ferredoxin | chloroplast | 1.4.7.1 | ATAre_2_2G40050 | -
L-glutamate:ferredoxin oxidoreductase (transaminating) | alpha-Ketoglutarate, 2-Oxoglutarate + Glutamine + 2 H+, proton + 2 Reduced ferredoxin + 0.298901 prot_G01383 → 2 Glutamate + 2 Oxidized ferredoxin | chloroplast | 1.4.7.1 | ATAre_2_5G13040 | -
L-glutamate:ferredoxin oxidoreductase (transaminating) | alpha-Ketoglutarate, 2-Oxoglutarate + Glutamine + 2 H+, proton + 2 Reduced ferredoxin + 0.409446 prot_G01264 → 2 Glutamate + 2 Oxidized ferredoxin | chloroplast | 1.4.7.1 | ATAre_2_5G51770 | -